Organism: Mus musculus
Category: Metabolite Pathway / Metabolic
Propagated by homology from PW016707

Summary:
Phosphatidylethanolamines (PE) are a class of phospholipids that incorporate a phosphoric acid headgroup into a diacylglycerol backbone. They are the second most abundant phospholipid in eukaryotic cell membranes, and contrary to phosphatidylcholine, it is concentrated with phosphatidylserine in the cell membrane's inner leaflet. In the visualization, all enzymes that are dark green in colour are membrane-localized. The first pathway synthesizes phosphatidylethanolamine from ethanolamine via the Kennedy pathway. First, the cytosol-localized enzyme choline/ethanolamine kinase catalyzes the conversion of choline into phosphocholine. Second, choline-phosphate cytidylyltransferase, localized to the endoplasmic reticulum membrane, catalyzes the conversion of phosphocholine to CDP-choline. Last, choline/ethanolaminephosphotransferase catalyzes phosphatidylcholine biosynthesis from CDP-choline. It requires either magnesium or manganese ions as cofactors. Phosphatidylethanolamine is also synthesized from phosphatidylserine at the mitochondrial inner membrane by phosphatidylserine decarboxylase. Phosphatidylserine, itself, is synthesized using a base-exchange reaction with phosphatidylcholine. This reaction is catalyzed by phosphatidylserine synthase which is located in the endoplasmic reticulum membrane.

Reactions:
1. PC(22:6(4Z,7Z,10Z,13Z,16Z,19Z)/22:6(4Z,7Z,10Z,13Z,16Z,19Z)) + L-Serine => PS(22:6(4Z,7Z,10Z,13Z,16Z,19Z)/22:6(4Z,7Z,10Z,13Z,16Z,19Z)) + Choline; catalysed by Phosphatidylserine synthase 1 (Ptdss1); EC 2.7.8.-
2. Transport: PS(22:6(4Z,7Z,10Z,13Z,16Z,19Z)/22:6(4Z,7Z,10Z,13Z,16Z,19Z)) [Endoplasmic Reticulum Membrane] => PS(22:6(4Z,7Z,10Z,13Z,16Z,19Z)/22:6(4Z,7Z,10Z,13Z,16Z,19Z)) [Mitochondrial Inner Membrane]
3. PS(22:6(4Z,7Z,10Z,13Z,16Z,19Z)/22:6(4Z,7Z,10Z,13Z,16Z,19Z)) => PE(22:6(4Z,7Z,10Z,13Z,16Z,19Z)/22:6(4Z,7Z,10Z,13Z,16Z,19Z)) + Carbon dioxide; catalysed by Phosphatidylserine decarboxylase proenzyme, mitochondrial (Pisd)
4. Transport: PE(22:6(4Z,7Z,10Z,13Z,16Z,19Z)/22:6(4Z,7Z,10Z,13Z,16Z,19Z)) [Endoplasmic Reticulum Membrane] => PE(22:6(4Z,7Z,10Z,13Z,16Z,19Z)/22:6(4Z,7Z,10Z,13Z,16Z,19Z)) [Mitochondrial Inner Membrane]
5. Ethanolamine + Adenosine triphosphate => Adenosine diphosphate + Hydrogen Ion + O-Phosphoethanolamine; catalysed by Choline kinase alpha (Chka); EC 2.7.1.82
6. Cytidine triphosphate + O-Phosphoethanolamine => CDP-Ethanolamine + Pyrophosphate; catalysed by Ethanolamine-phosphate cytidylyltransferase (Pcyt2); EC 2.7.7.14
7. CDP-Ethanolamine + DG(22:6(4Z,7Z,10Z,13Z,16Z,19Z)/22:6(4Z,7Z,10Z,13Z,16Z,19Z)/0:0) => Cytidine monophosphate + PE(22:6(4Z,7Z,10Z,13Z,16Z,19Z)/22:6(4Z,7Z,10Z,13Z,16Z,19Z)); catalysed by Choline/ethanolaminephosphotransferase 1 (Cept1)

Linked pathways:
Phosphatidylcholine Biosynthesis via PC(22:6(4Z,7Z,10Z,13Z,16Z,19Z)/22:6(4Z,7Z,10Z,13Z,16Z,19Z))

Proteins:
Phosphatidylserine synthase 1 (Ptdss1, Q99LH2); Ethanolamine-phosphate cytidylyltransferase (Pcyt2, Q922E4); Choline kinase alpha (Chka, O54804); Choline/ethanolaminephosphotransferase 1 (Cept1, Q8BGS7); Phosphatidylserine decarboxylase proenzyme, mitochondrial (Pisd, Q8BSF4)

Metabolites:
Adenosine diphosphate; Adenosine triphosphate; CDP-Ethanolamine; Carbon dioxide; Choline; Cytidine monophosphate; Cytidine triphosphate; DG(22:6(4Z,7Z,10Z,13Z,16Z,19Z)/22:6(4Z,7Z,10Z,13Z,16Z,19Z)/0:0); Ethanolamine; Hydrogen Ion; L-Serine; O-Phosphoethanolamine; PC(22:6(4Z,7Z,10Z,13Z,16Z,19Z)/22:6(4Z,7Z,10Z,13Z,16Z,19Z)); PE(22:6(4Z,7Z,10Z,13Z,16Z,19Z)/22:6(4Z,7Z,10Z,13Z,16Z,19Z)); PS(22:6(4Z,7Z,10Z,13Z,16Z,19Z)/22:6(4Z,7Z,10Z,13Z,16Z,19Z)); Pyrophosphate

References:
PMID 19468303, PMID 15489334, PMID 15161093, PMID 21183079, PMID 10432300, PMID 16141072, PMID 6862014

Pathway: Phosphatidylethanolamine Biosynthesis PE(22:6(4Z,7Z,10Z,13Z,16Z,19Z)/22:6(4Z,7Z,10Z,13Z,16Z,19Z)) (SMP0071714, PW072730)